One subsystem of Escherichia coli UTI89 UPEC (Bhagyasri20/ScRNA_seq), a genome-scale metabolic model of Escherichia coli UTI89: 876 reactions (part 5 of 5).
The model file names no subsystems; reactions are grouped by the subsystem or pathway that their identifiers have in BiGG, VMH, KEGG or MetaCyc, so a group may be only a fragment of its pathway.

- Repaglinide [cytosol] => Repaglinide [periplasm]. Beta-glucuronidase reaction product export Repaglinide, periplasmatic, no gene assigned.
- Repaglinide [extracellular] <=> Repaglinide [periplasm]. Repaglinide diffusion extracellular to periplasm, no gene assigned.
- SKF 104557 Carbamyl Glucuronide [extracellular] <=> SKF 104557 Carbamyl Glucuronide [periplasm]. SKF 104557 Carbamyl Glucuronide diffusion extracellular to periplasm, no gene assigned.
- H+ [periplasm] + SKF 104557 Carbamyl Glucuronide [periplasm] => H+ [cytosol] + SKF 104557 Carbamyl Glucuronide [cytosol]. Glucuronate transport in via proton symport SKF 104557 Carbamyl Glucuronide, periplasmatic, no gene assigned.
- SKF 104557 (N-Despropyl Ropinirole) [cytosol] => SKF 104557 (N-Despropyl Ropinirole) [periplasm]. Beta-glucuronidase reaction product export SKF 104557  (N-Despropyl Ropinirole), periplasmatic, no gene assigned.
- SKF 104557 (N-Despropyl Ropinirole) [extracellular] <=> SKF 104557 (N-Despropyl Ropinirole) [periplasm]. SKF 104557  (N-Despropyl Ropinirole) diffusion extracellular to periplasm, no gene assigned.
- SKF 96990 Glucuronide [extracellular] <=> SKF 96990 Glucuronide [periplasm]. SKF 96990 Glucuronide diffusion extracellular to periplasm, no gene assigned.
- H+ [periplasm] + SKF 96990 Glucuronide [periplasm] => H+ [cytosol] + SKF 96990 Glucuronide [cytosol]. Glucuronate transport in via proton symport SKF 96990 Glucuronide, periplasmatic, no gene assigned.
- SKF 96990 [cytosol] => SKF 96990 [periplasm]. Beta-glucuronidase reaction product export SKF 96990, periplasmatic, no gene assigned.
- SKF 96990 [extracellular] <=> SKF 96990 [periplasm]. SKF 96990 diffusion extracellular to periplasm, no gene assigned.
- SKF 89124 Glucuronide [extracellular] <=> SKF 89124 Glucuronide [periplasm]. SKF 89124 Glucuronide diffusion extracellular to periplasm, no gene assigned.
- H+ [periplasm] + SKF 89124 Glucuronide [periplasm] => H+ [cytosol] + SKF 89124 Glucuronide [cytosol]. Glucuronate transport in via proton symport SKF 89124 Glucuronide, periplasmatic, no gene assigned.
- Hydroxy Ropinirole [cytosol] => Hydroxy Ropinirole [periplasm]. Beta-glucuronidase reaction product export Hydroxy Ropinirole, periplasmatic, no gene assigned.
- Hydroxy Ropinirole [extracellular] <=> Hydroxy Ropinirole [periplasm]. Hydroxy Ropinirole diffusion extracellular to periplasm, no gene assigned.
- Rosuvastatin-glucuronide [extracellular] <=> Rosuvastatin-glucuronide [periplasm]. Rosuvastatin-glucuronide diffusion extracellular to periplasm, no gene assigned.
- H+ [periplasm] + Rosuvastatin-glucuronide [periplasm] => H+ [cytosol] + Rosuvastatin-glucuronide [cytosol]. Glucuronate transport in via proton symport rosuvastatin-glucuronide, periplasmatic, no gene assigned.
- Rosuvastatin [cytosol] => Rosuvastatin [periplasm]. Beta-glucuronidase reaction product export rosuvastatin, periplasmatic, no gene assigned.
- Rosuvastatin [extracellular] <=> Rosuvastatin [periplasm]. Rosuvastatin diffusion extracellular to periplasm, no gene assigned.
- Sb-611855 (Intermediate Of M3) [cytosol] => Sb-611855 (Intermediate Of M3) [periplasm]. Beta-glucuronidase reaction product export Sb-611855 (Intermediate Of M3), periplasmatic, no gene assigned.
- Sb-611855 (Intermediate Of M3) [extracellular] <=> Sb-611855 (Intermediate Of M3) [periplasm]. Sb-611855 (Intermediate Of M3) diffusion extracellular to periplasm, no gene assigned.
- Sb-Y (Intermediate Of M4) [cytosol] => Sb-Y (Intermediate Of M4) [periplasm]. Beta-glucuronidase reaction product export Sb_Y (Intermediate Of M4), periplasmatic, no gene assigned.
- Sb-Y (Intermediate Of M4) [extracellular] <=> Sb-Y (Intermediate Of M4) [periplasm]. Sb_Y (Intermediate Of M4) diffusion extracellular to periplasm, no gene assigned.
- SCH 488128 [extracellular] <=> SCH 488128 [periplasm]. SCH 488128 diffusion extracellular to periplasm, no gene assigned.
- H+ [periplasm] + SCH 488128 [periplasm] => H+ [cytosol] + SCH 488128 [cytosol]. Glucuronate transport in via proton symport SCH 488128, periplasmatic, no gene assigned.
- SCH 57871 Glucuronide [extracellular] <=> SCH 57871 Glucuronide [periplasm]. SCH 57871 Glucuronide diffusion extracellular to periplasm, no gene assigned.
- H+ [periplasm] + SCH 57871 Glucuronide [periplasm] => H+ [cytosol] + SCH 57871 Glucuronide [cytosol]. Glucuronate transport in via proton symport SCH 57871 Glucuronide, periplasmatic, no gene assigned.
- SCH 57871 [cytosol] => SCH 57871 [periplasm]. Beta-glucuronidase reaction product export SCH 57871, periplasmatic, no gene assigned.
- SCH 57871 [extracellular] <=> SCH 57871 [periplasm]. SCH 57871 diffusion extracellular to periplasm, no gene assigned.
- Nw 1689 Acyl Glucuronide [extracellular] <=> Nw 1689 Acyl Glucuronide [periplasm]. Nw 1689 Acyl Glucuronide diffusion extracellular to periplasm, no gene assigned.
- H+ [periplasm] + Nw 1689 Acyl Glucuronide [periplasm] => H+ [cytosol] + Nw 1689 Acyl Glucuronide [cytosol]. Glucuronate transport in via proton symport Nw 1689 Acyl Glucuronide, periplasmatic, no gene assigned.
- Nw 1689 (N-Dealkylated Safinamide) [cytosol] => Nw 1689 (N-Dealkylated Safinamide) [periplasm]. Beta-glucuronidase reaction product export Nw 1689 (N-Dealkylated Safinamide), periplasmatic, no gene assigned.
- Nw 1689 (N-Dealkylated Safinamide) [extracellular] <=> Nw 1689 (N-Dealkylated Safinamide) [periplasm]. Nw 1689 (N-Dealkylated Safinamide) diffusion extracellular to periplasm, no gene assigned.
- Sulfathiazole Glucuronide [extracellular] <=> Sulfathiazole Glucuronide [periplasm]. Sulfathiazole Glucuronide diffusion extracellular to periplasm, no gene assigned.
- H+ [periplasm] + Sulfathiazole Glucuronide [periplasm] => H+ [cytosol] + Sulfathiazole Glucuronide [cytosol]. Glucuronate transport in via proton symport Sulfathiazole Glucuronide, periplasmatic, no gene assigned.
- Sulfathiazole [cytosol] => Sulfathiazole [periplasm]. Beta-glucuronidase reaction product export Sulfathiazole, periplasmatic, no gene assigned.
- Sulfathiazole [extracellular] <=> Sulfathiazole [periplasm]. Sulfathiazole diffusion extracellular to periplasm, no gene assigned.
- Simvastatin-acyl-glucuronide [extracellular] <=> Simvastatin-acyl-glucuronide [periplasm]. Simvastatin-acyl-glucuronide diffusion extracellular to periplasm, no gene assigned.
- H+ [periplasm] + Simvastatin-acyl-glucuronide [periplasm] => H+ [cytosol] + Simvastatin-acyl-glucuronide [cytosol]. Glucuronate transport in via proton symport simvastatin-acyl-glucuronide, periplasmatic, no gene assigned.
- 2-Sulfamoylacetylphenol Glucuronide [extracellular] <=> 2-Sulfamoylacetylphenol Glucuronide [periplasm]. 2-Sulfamoylacetylphenol Glucuronide diffusion extracellular to periplasm, no gene assigned.
- H+ [periplasm] + 2-Sulfamoylacetylphenol Glucuronide [periplasm] => H+ [cytosol] + 2-Sulfamoylacetylphenol Glucuronide [cytosol]. Glucuronate transport in via proton symport 2-Sulfamoylacetylphenol Glucuronide, periplasmatic, no gene assigned.
- 2-Sulfamoylacetylphenol [cytosol] => 2-Sulfamoylacetylphenol [periplasm]. Beta-glucuronidase reaction product export 2-Sulfamoylacetylphenol, periplasmatic, no gene assigned.
- 2-Sulfamoylacetylphenol [extracellular] <=> 2-Sulfamoylacetylphenol [periplasm]. 2-Sulfamoylacetylphenol diffusion extracellular to periplasm, no gene assigned.
- Simvastatin dihydroxy acid form [cytosol] => Simvastatin dihydroxy acid form [periplasm]. Beta-glucuronidase reaction product export simvastatin dihydroxy acid form, periplasmatic, no gene assigned.
- Simvastatin dihydroxy acid form [extracellular] <=> Simvastatin dihydroxy acid form [periplasm]. Simvastatin dihydroxy acid form diffusion extracellular to periplasm, no gene assigned.
- SN38 glucuronide [extracellular] <=> SN38 glucuronide [periplasm]. SN38 glucuronide diffusion extracellular to periplasm, no gene assigned.
- H+ [periplasm] + SN38 glucuronide [periplasm] => H+ [cytosol] + SN38 glucuronide [cytosol]. Glucuronate transport in via proton symport SN38 glucuronide, periplasmatic, no gene assigned.
- SN-38 [cytosol] => SN-38 [periplasm]. Beta-glucuronidase reaction product export SN-38 (active metabolite of irinotecan), periplasmatic, no gene assigned.
- SN-38 [extracellular] <=> SN-38 [periplasm]. SN-38 diffusion extracellular to periplasm, no gene assigned.
- Sulfinpyrazone Glucuronide [extracellular] <=> Sulfinpyrazone Glucuronide [periplasm]. Sulfinpyrazone Glucuronide diffusion extracellular to periplasm, no gene assigned.
- H+ [periplasm] + Sulfinpyrazone Glucuronide [periplasm] => H+ [cytosol] + Sulfinpyrazone Glucuronide [cytosol]. Glucuronate transport in via proton symport Sulfinpyrazone Glucuronide, periplasmatic, no gene assigned.
- Sulfinpyrazone Sulfone Glucuronide [extracellular] <=> Sulfinpyrazone Sulfone Glucuronide [periplasm]. Sulfinpyrazone Sulfone Glucuronide diffusion extracellular to periplasm, no gene assigned.
- H+ [periplasm] + Sulfinpyrazone Sulfone Glucuronide [periplasm] => H+ [cytosol] + Sulfinpyrazone Sulfone Glucuronide [cytosol]. Glucuronate transport in via proton symport Sulfinpyrazone Sulfone Glucuronide, periplasmatic, no gene assigned.
- Sulfinpyrazone Sulfone [cytosol] => Sulfinpyrazone Sulfone [periplasm]. Beta-glucuronidase reaction product export Sulfinpyrazone Sulfone, periplasmatic, no gene assigned.
- Sulfinpyrazone Sulfone [extracellular] <=> Sulfinpyrazone Sulfone [periplasm]. Sulfinpyrazone Sulfone diffusion extracellular to periplasm, no gene assigned.
- Sulfinpyrazone [cytosol] => Sulfinpyrazone [periplasm]. Beta-glucuronidase reaction product export Sulfinpyrazone, periplasmatic, no gene assigned.
- Sulfinpyrazone [extracellular] <=> Sulfinpyrazone [periplasm]. Sulfinpyrazone diffusion extracellular to periplasm, no gene assigned.
- Sitagliptin M3 (Ether Glucuronide Conjugate Of A Hydroxylated Derivative) [extracellular] <=> Sitagliptin M3 (Ether Glucuronide Conjugate Of A Hydroxylated Derivative) [periplasm]. Sitagliptin M3 (Ether Glucuronide Conjugate Of A Hydroxylated Derivative) diffusion extracellular to periplasm, no gene assigned.
- H+ [periplasm] + Sitagliptin M3 (Ether Glucuronide Conjugate Of A Hydroxylated Derivative) [periplasm] => H+ [cytosol] + Sitagliptin M3 (Ether Glucuronide Conjugate Of A Hydroxylated Derivative) [cytosol]. Glucuronate transport in via proton symport Sitagliptin M3 (Ether Glucuronide Conjugate Of A Hydroxylated Derivative), periplasm... <Preview truncated at 128 characters>, no gene assigned.
- Sitagliptin M4 (N-Carbomyl Glucuronide Conjugate) [extracellular] <=> Sitagliptin M4 (N-Carbomyl Glucuronide Conjugate) [periplasm]. Sitagliptin M4 (N-Carbomyl Glucuronide Conjugate) diffusion extracellular to periplasm, no gene assigned.
- H+ [periplasm] + Sitagliptin M4 (N-Carbomyl Glucuronide Conjugate) [periplasm] => H+ [cytosol] + Sitagliptin M4 (N-Carbomyl Glucuronide Conjugate) [cytosol]. Glucuronate transport in via proton symport Sitagliptin M4 (N-Carbomyl Glucuronide Conjugate), periplasmatic, no gene assigned.
- Sitagliptin [cytosol] => Sitagliptin [periplasm]. Beta-glucuronidase reaction product export Sitagliptin, periplasmatic, no gene assigned.
- Sitagliptin [extracellular] <=> Sitagliptin [periplasm]. Sitagliptin diffusion extracellular to periplasm, no gene assigned.
- S-4-Hydroxywarfarin Glucuronate [extracellular] <=> S-4-Hydroxywarfarin Glucuronate [periplasm]. S-4-Hydroxywarfarin Glucuronate diffusion extracellular to periplasm, no gene assigned.
- S-4-Hydroxywarfarin Glucuronate [periplasm] + H+ [periplasm] => S-4-Hydroxywarfarin Glucuronate [cytosol] + H+ [cytosol]. Glucuronate transport in via proton symport S-4-Hydroxywarfarin Glucuronate, periplasmatic, no gene assigned.
- S-4-Hydroxywarfarin [cytosol] => S-4-Hydroxywarfarin [periplasm]. Beta-glucuronidase reaction product export S-4-Hydroxywarfarin, periplasmatic, no gene assigned.
- S-4-Hydroxywarfarin [extracellular] <=> S-4-Hydroxywarfarin [periplasm]. S-4-Hydroxywarfarin diffusion extracellular to periplasm, no gene assigned.
- S-6-Hydroxywarfarin Glucuronate [extracellular] <=> S-6-Hydroxywarfarin Glucuronate [periplasm]. S-6-Hydroxywarfarin Glucuronate diffusion extracellular to periplasm, no gene assigned.
- S-6-Hydroxywarfarin Glucuronate [periplasm] + H+ [periplasm] => S-6-Hydroxywarfarin Glucuronate [cytosol] + H+ [cytosol]. Glucuronate transport in via proton symport S-6-Hydroxywarfarin Glucuronate, periplasmatic, no gene assigned.
- S-6-Hydroxywarfarin [cytosol] => S-6-Hydroxywarfarin [periplasm]. Beta-glucuronidase reaction product export S-6-Hydroxywarfarin, periplasmatic, no gene assigned.
- S-6-Hydroxywarfarin [extracellular] <=> S-6-Hydroxywarfarin [periplasm]. S-6-Hydroxywarfarin diffusion extracellular to periplasm, no gene assigned.
- N-(2-Methyl-3-Chlorophenyl)-Anthranilic Acid [extracellular] <=> N-(2-Methyl-3-Chlorophenyl)-Anthranilic Acid [periplasm]. N-(2-Methyl-3-Chlorophenyl)-Anthranilic Acid diffusion extracellular to periplasm, no gene assigned.
- H+ [periplasm] + N-(2-Methyl-3-Chlorophenyl)-Anthranilic Acid [periplasm] => H+ [cytosol] + N-(2-Methyl-3-Chlorophenyl)-Anthranilic Acid [cytosol]. Glucuronate transport in via proton symport N-(2-Methyl-3-Chlorophenyl)-Anthranilic Acid, periplasmatic, no gene assigned.
- Troglitazone Glucuronide [extracellular] <=> Troglitazone Glucuronide [periplasm]. Troglitazone Glucuronide diffusion extracellular to periplasm, no gene assigned.
- H+ [periplasm] + Troglitazone Glucuronide [periplasm] => H+ [cytosol] + Troglitazone Glucuronide [cytosol]. Glucuronate transport in via proton symport Troglitazone Glucuronide, periplasmatic, no gene assigned.
- Troglitazone [cytosol] => Troglitazone [periplasm]. Beta-glucuronidase reaction product export Troglitazone, periplasmatic, no gene assigned.
- Troglitazone [extracellular] <=> Troglitazone [periplasm]. Troglitazone diffusion extracellular to periplasm, no gene assigned.
- Thiomethyl-sulphoxide-conjugate-acetaminophen [cytosol] => Thiomethyl-sulphoxide-conjugate-acetaminophen [periplasm]. Beta-glucuronidase reaction product export thiomethyl-sulphoxide-conjugate-acetaminophen, periplasmatic, no gene assigned.
- Thiomethyl-sulphoxide-conjugate-acetaminophen [extracellular] <=> Thiomethyl-sulphoxide-conjugate-acetaminophen [periplasm]. Thiomethyl-sulphoxide-conjugate-acetaminophen diffusion extracellular to periplasm, no gene assigned.
- Tolfenamic Acid 1A [cytosol] => Tolfenamic Acid 1A [periplasm]. Beta-glucuronidase reaction product export Tolfenamic Acid 1A, periplasmatic, no gene assigned.
- Tolfenamic Acid 1A [extracellular] <=> Tolfenamic Acid 1A [periplasm]. Tolfenamic Acid 1A diffusion extracellular to periplasm, no gene assigned.
- Tolfenamic Acid 1B [cytosol] => Tolfenamic Acid 1B [periplasm]. Beta-glucuronidase reaction product export Tolfenamic Acid 1B, periplasmatic, no gene assigned.
- Tolfenamic Acid 1B [extracellular] <=> Tolfenamic Acid 1B [periplasm]. Tolfenamic Acid 1B diffusion extracellular to periplasm, no gene assigned.
- Tolfenamic Acid 1X [cytosol] => Tolfenamic Acid 1X [periplasm]. Beta-glucuronidase reaction product export Tolfenamic Acid 1X, periplasmatic, no gene assigned.
- Tolfenamic Acid 1X [extracellular] <=> Tolfenamic Acid 1X [periplasm]. Tolfenamic Acid 1X diffusion extracellular to periplasm, no gene assigned.
- Tolfenamic Acid 2A [cytosol] => Tolfenamic Acid 2A [periplasm]. Beta-glucuronidase reaction product export Tolfenamic Acid 2A, periplasmatic, no gene assigned.
- Tolfenamic Acid 2A [extracellular] <=> Tolfenamic Acid 2A [periplasm]. Tolfenamic Acid 2A diffusion extracellular to periplasm, no gene assigned.
- Tolfenamic Acid 2 [cytosol] => Tolfenamic Acid 2 [periplasm]. Beta-glucuronidase reaction product export Tolfenamic Acid 2, periplasmatic, no gene assigned.
- Tolfenamic Acid 2 [extracellular] <=> Tolfenamic Acid 2 [periplasm]. Tolfenamic Acid 2 diffusion extracellular to periplasm, no gene assigned.
- Tolfenamic Acid 3 [cytosol] => Tolfenamic Acid 3 [periplasm]. Beta-glucuronidase reaction product export Tolfenamic Acid 3, periplasmatic, no gene assigned.
- Tolfenamic Acid 3 [extracellular] <=> Tolfenamic Acid 3 [periplasm]. Tolfenamic Acid 3 diffusion extracellular to periplasm, no gene assigned.
- Tolfenamic Acid 4 [cytosol] => Tolfenamic Acid 4 [periplasm]. Beta-glucuronidase reaction product export Tolfenamic Acid 4, periplasmatic, no gene assigned.
- Tolfenamic Acid 4 [extracellular] <=> Tolfenamic Acid 4 [periplasm]. Tolfenamic Acid 4 diffusion extracellular to periplasm, no gene assigned.
- N-(2-Hydroxymethyl-3-Chlorophenyl)-Anthranilic Acid [extracellular] <=> N-(2-Hydroxymethyl-3-Chlorophenyl)-Anthranilic Acid [periplasm]. N-(2-Hydroxymethyl-3-Chlorophenyl)-Anthranilic Acid  diffusion extracellular to periplasm, no gene assigned.
- H+ [periplasm] + N-(2-Hydroxymethyl-3-Chlorophenyl)-Anthranilic Acid [periplasm] => H+ [cytosol] + N-(2-Hydroxymethyl-3-Chlorophenyl)-Anthranilic Acid [cytosol]. Glucuronate transport in via proton symport N-(2-Hydroxymethyl-3-Chlorophenyl)-Anthranilic Acid, periplasmatic, no gene assigned.
- N-(2-Hydroxymethyl-3-Chloro-4-Hydroxyphenyl)-Anthranilic Acid [extracellular] <=> N-(2-Hydroxymethyl-3-Chloro-4-Hydroxyphenyl)-Anthranilic Acid [periplasm]. N-(2-Hydroxymethyl-3-Chloro-4-Hydroxyphenyl)-Anthranilic Acid  diffusion extracellular to periplasm, no gene assigned.
- H+ [periplasm] + N-(2-Hydroxymethyl-3-Chloro-4-Hydroxyphenyl)-Anthranilic Acid [periplasm] => H+ [cytosol] + N-(2-Hydroxymethyl-3-Chloro-4-Hydroxyphenyl)-Anthranilic Acid [cytosol]. Glucuronate transport in via proton symport N-(2-Hydroxymethyl-3-Chloro-4-Hydroxyphenyl)-Anthranilic Acid, periplasmatic, no gene assigned.
- N-(2-Formyl-3-Chlorophenyl) Anthranilic Acid [extracellular] <=> N-(2-Formyl-3-Chlorophenyl) Anthranilic Acid [periplasm]. N-(2-Formyl-3-Chlorophenyl) Anthranilic Acid  diffusion extracellular to periplasm, no gene assigned.
- H+ [periplasm] + N-(2-Formyl-3-Chlorophenyl) Anthranilic Acid [periplasm] => H+ [cytosol] + N-(2-Formyl-3-Chlorophenyl) Anthranilic Acid [cytosol]. Glucuronate transport in via proton symport N-(2-Formyl-3-Chlorophenyl) Anthranilic Acid, periplasmatic, no gene assigned.
- Tolfenamic Acid M4A [extracellular] <=> Tolfenamic Acid M4A [periplasm]. Tolfenamic Acid M4A diffusion extracellular to periplasm, no gene assigned.
- H+ [periplasm] + Tolfenamic Acid M4A [periplasm] => H+ [cytosol] + Tolfenamic Acid M4A [cytosol]. Glucuronate transport in via proton symport Tolfenamic Acid M4A, periplasmatic, no gene assigned.
- N-(2-Methyl-3- Chloro-4-Hydroxyphenyl)-Anthranilic Acid [extracellular] <=> N-(2-Methyl-3- Chloro-4-Hydroxyphenyl)-Anthranilic Acid [periplasm]. N-(2-Methyl-3- Chloro-4-Hydroxyphenyl)-Anthranilic Acid  diffusion extracellular to periplasm, no gene assigned.
- H+ [periplasm] + N-(2-Methyl-3- Chloro-4-Hydroxyphenyl)-Anthranilic Acid [periplasm] => H+ [cytosol] + N-(2-Methyl-3- Chloro-4-Hydroxyphenyl)-Anthranilic Acid [cytosol]. Glucuronate transport in via proton symport N-(2-Methyl-3- Chloro-4-Hydroxyphenyl)-Anthranilic Acid, periplasmatic, no gene assigned.
- Tolfenamic Acid M5A [extracellular] <=> Tolfenamic Acid M5A [periplasm]. Tolfenamic Acid M5A diffusion extracellular to periplasm, no gene assigned.
- H+ [periplasm] + Tolfenamic Acid M5A [periplasm] => H+ [cytosol] + Tolfenamic Acid M5A [cytosol]. Glucuronate transport in via proton symport Tolfenamic Acid M5A, periplasmatic, no gene assigned.
- Tolfenamic Acid M5B [extracellular] <=> Tolfenamic Acid M5B [periplasm]. Tolfenamic Acid M5B diffusion extracellular to periplasm, no gene assigned.
- H+ [periplasm] + Tolfenamic Acid M5B [periplasm] => H+ [cytosol] + Tolfenamic Acid M5B [cytosol]. Glucuronate transport in via proton symport Tolfenamic Acid M5B, periplasmatic, no gene assigned.
- N-(2-Methyl-3-Chloro-5-Hydroxyphenyl)-Anthranilic Acid [extracellular] <=> N-(2-Methyl-3-Chloro-5-Hydroxyphenyl)-Anthranilic Acid [periplasm]. N-(2-Methyl-3-Chloro-5-Hydroxyphenyl)-Anthranilic Acid  diffusion extracellular to periplasm, no gene assigned.
- H+ [periplasm] + N-(2-Methyl-3-Chloro-5-Hydroxyphenyl)-Anthranilic Acid [periplasm] => H+ [cytosol] + N-(2-Methyl-3-Chloro-5-Hydroxyphenyl)-Anthranilic Acid [cytosol]. Glucuronate transport in via proton symport N-(2-Methyl-3-Chloro-5-Hydroxyphenyl)-Anthranilic Acid, periplasmatic, no gene assigned.
- N-(2-Methyl-3-Chloro-5-Hydroxyphenyl)-Anthranilic Acid [cytosol] => N-(2-Methyl-3-Chloro-5-Hydroxyphenyl)-Anthranilic Acid [periplasm]. Beta-glucuronidase reaction product export N-(2-Methyl-3-Chloro-5-Hydroxyphenyl)-Anthranilic Acid, periplasmatic, no gene assigned.
- N-(2-Carboxy-3-Chlorophenyl)-Anthranilic Acid [extracellular] <=> N-(2-Carboxy-3-Chlorophenyl)-Anthranilic Acid [periplasm]. N-(2-Carboxy-3-Chlorophenyl)-Anthranilic Acid  diffusion extracellular to periplasm, no gene assigned.
- H+ [periplasm] + N-(2-Carboxy-3-Chlorophenyl)-Anthranilic Acid [periplasm] => H+ [cytosol] + N-(2-Carboxy-3-Chlorophenyl)-Anthranilic Acid [cytosol]. Glucuronate transport in via proton symport N-(2-Carboxy-3-Chlorophenyl)-Anthranilic Acid, periplasmatic, no gene assigned.
- N-(2-Methyl-3-Chloro-4-Metoxyphenyl)-Anthranilic Acid [extracellular] <=> N-(2-Methyl-3-Chloro-4-Metoxyphenyl)-Anthranilic Acid [periplasm]. N-(2-Methyl-3-Chloro-4-Metoxyphenyl)-Anthranilic Acid  diffusion extracellular to periplasm, no gene assigned.
- H+ [periplasm] + N-(2-Methyl-3-Chloro-4-Metoxyphenyl)-Anthranilic Acid [periplasm] => H+ [cytosol] + N-(2-Methyl-3-Chloro-4-Metoxyphenyl)-Anthranilic Acid [cytosol]. Glucuronate transport in via proton symport N-(2-Methyl-3-Chloro-4-Metoxyphenyl)-Anthranilic Acid, periplasmatic, no gene assigned.
- Tolfenamic Acid [cytosol] => Tolfenamic Acid [periplasm]. Beta-glucuronidase reaction product export Tolfenamic Acid, periplasmatic, no gene assigned.
- Tolfenamic Acid [extracellular] <=> Tolfenamic Acid [periplasm]. Tolfenamic Acid diffusion extracellular to periplasm, no gene assigned.
- Telmisartan Glucuronide [extracellular] <=> Telmisartan Glucuronide [periplasm]. Telmisartan Glucuronide diffusion extracellular to periplasm, no gene assigned.
- H+ [periplasm] + Telmisartan Glucuronide [periplasm] => H+ [cytosol] + Telmisartan Glucuronide [cytosol]. Glucuronate transport in via proton symport Telmisartan Glucuronide, periplasmatic, no gene assigned.
- Telmisartan [cytosol] => Telmisartan [periplasm]. Beta-glucuronidase reaction product export Telmisartan, periplasmatic, no gene assigned.
- Telmisartan [extracellular] <=> Telmisartan [periplasm]. Telmisartan diffusion extracellular to periplasm, no gene assigned.
- Thiomethyl-conjugate-acetaminophen [cytosol] => Thiomethyl-conjugate-acetaminophen [periplasm]. Beta-glucuronidase reaction product export thiomethyl-conjugate-acetaminophen, periplasmatic, no gene assigned.
- Thiomethyl-conjugate-acetaminophen [extracellular] <=> Thiomethyl-conjugate-acetaminophen [periplasm]. Thiomethyl-conjugate-acetaminophen diffusion extracellular to periplasm, no gene assigned.
- Tolcapone-N-acetyl Amino Glucuronide [extracellular] <=> Tolcapone-N-acetyl Amino Glucuronide [periplasm]. Tolcapone N-Acetyl Amino Glucuronide diffusion extracellular to periplasm, no gene assigned.
- H+ [periplasm] + Tolcapone-N-acetyl Amino Glucuronide [periplasm] => H+ [cytosol] + Tolcapone-N-acetyl Amino Glucuronide [cytosol]. Glucuronate transport in via proton symport Tolcapone N-Acetyl Amino Glucuronide, periplasmatic, no gene assigned.
- Tolcapone-N-acetyl Amino Metabolite [cytosol] => Tolcapone-N-acetyl Amino Metabolite [periplasm]. Beta-glucuronidase reaction product export Tolcapone N-Acetyl Amino Metabolite, periplasmatic, no gene assigned.
- Tolcapone-N-acetyl Amino Metabolite [extracellular] <=> Tolcapone-N-acetyl Amino Metabolite [periplasm]. Tolcapone N-Acetyl Amino Metabolite diffusion extracellular to periplasm, no gene assigned.
- Tolcapone Amine Glucuronide [extracellular] <=> Tolcapone Amine Glucuronide [periplasm]. Tolcapone Amine Glucuronide diffusion extracellular to periplasm, no gene assigned.
- H+ [periplasm] + Tolcapone Amine Glucuronide [periplasm] => H+ [cytosol] + Tolcapone Amine Glucuronide [cytosol]. Glucuronate transport in via proton symport Tolcapone Amine Glucuronide, periplasmatic, no gene assigned.
- Tolcapone Amine Derivative [cytosol] => Tolcapone Amine Derivative [periplasm]. Beta-glucuronidase reaction product export Tolcapone Amine Derivative, periplasmatic, no gene assigned.
- Tolcapone Amine Derivative [extracellular] <=> Tolcapone Amine Derivative [periplasm]. Tolcapone Amine Derivative diffusion extracellular to periplasm, no gene assigned.
- Tolcapone 3-Beta-D-glucuronide [extracellular] <=> Tolcapone 3-Beta-D-glucuronide [periplasm]. Tolcapone 3-Beta-D-Glucuronide diffusion extracellular to periplasm, no gene assigned.
- H+ [periplasm] + Tolcapone 3-Beta-D-glucuronide [periplasm] => H+ [cytosol] + Tolcapone 3-Beta-D-glucuronide [cytosol]. Glucuronate transport in via proton symport Tolcapone 3-Beta-D-Glucuronide, periplasmatic, no gene assigned.
- Tolcapone [cytosol] => Tolcapone [periplasm]. Beta-glucuronidase reaction product export Tolcapone?Ñ?è, periplasmatic, no gene assigned.
- Tolcapone [extracellular] <=> Tolcapone [periplasm]. Tolcapone?Ñ?è diffusion extracellular to periplasm, no gene assigned.
- Tempol Hydroxylamine [cytosol] => Tempol Hydroxylamine [periplasm]. Beta-glucuronidase reaction product export Tempol Hydroxylamine, periplasmatic, no gene assigned.
- Tempol Hydroxylamine [extracellular] <=> Tempol Hydroxylamine [periplasm]. Tempol Hydroxylamine diffusion extracellular to periplasm, no gene assigned.
- Tempol 1-O-Glucuronide And 4-O-Glucoside [extracellular] <=> Tempol 1-O-Glucuronide And 4-O-Glucoside [periplasm]. Tempol 1-O-Glucuronide And 4-O-Glucoside diffusion extracellular to periplasm, no gene assigned.
- H+ [periplasm] + Tempol 1-O-Glucuronide And 4-O-Glucoside [periplasm] => H+ [cytosol] + Tempol 1-O-Glucuronide And 4-O-Glucoside [cytosol]. Glucuronate transport in via proton symport Tempol 1-O-Glucuronide And 4-O-Glucoside, periplasmatic, no gene assigned.
- Tempol 4-O-Glucuronide [extracellular] <=> Tempol 4-O-Glucuronide [periplasm]. Tempol 4-O-Glucuronide diffusion extracellular to periplasm, no gene assigned.
- H+ [periplasm] + Tempol 4-O-Glucuronide [periplasm] => H+ [cytosol] + Tempol 4-O-Glucuronide [cytosol]. Glucuronate transport in via proton symport Tempol 4-O-Glucuronide, periplasmatic, no gene assigned.
- Tempol 4-O-Glucoside [cytosol] => Tempol 4-O-Glucoside [periplasm]. Beta-glucuronidase reaction product export Tempol 4-O-Glucoside, periplasmatic, no gene assigned.
- Tempol 4-O-Glucoside [extracellular] <=> Tempol 4-O-Glucoside [periplasm]. Tempol 4-O-Glucoside diffusion extracellular to periplasm, no gene assigned.
- Thiomethyl-sulphoxide-acetaminophen-glucuronide [extracellular] <=> Thiomethyl-sulphoxide-acetaminophen-glucuronide [periplasm]. Thiomethyl-sulphoxide-acetaminophen-glucuronide diffusion extracellular to periplasm, no gene assigned.
- H+ [periplasm] + Thiomethyl-sulphoxide-acetaminophen-glucuronide [periplasm] => H+ [cytosol] + Thiomethyl-sulphoxide-acetaminophen-glucuronide [cytosol]. Glucuronate transport in via proton symport thiomethyl-sulphoxide-acetaminophen-glucuronide, periplasmatic, no gene assigned.
- 5,6-Dihydro-5-fluorouracil [extracellular] <=> 5,6-Dihydro-5-fluorouracil [periplasm]. 5,6-Dihydro-5-fluorouracil diffusion extracellular to periplasm, no gene assigned.
- 5,6-Dihydro-5-fluorouracil [periplasm] <=> 5,6-Dihydro-5-fluorouracil [cytosol]. 5,6-Dihydro 5-Fluoro Uracil Transport via Faciliated Diffusion, periplasmatic, no gene assigned.
- Dimethylamine [extracellular] <=> Dimethylamine [periplasm]. Dimethylamine diffusion extracellular to periplasm, no gene assigned.
- Dimethylamine [periplasm] + H+ [periplasm] <=> Dimethylamine [cytosol] + H+ [cytosol]. Dimethylamine transport via proton symport, reversible, periplasmatic, no gene assigned.
- Menaquinone 7 [cytosol] => Menaquinone 7 [periplasm]. Menaquinone 7 secretion, periplasmatic, no gene assigned.
- Crotonobetaine [cytosol] => Crotonobetaine [periplasm]. Crotonobetaine transport, periplasmatic, no gene assigned.
- 4-(trimethylammonio)butanoate [cytosol] => 4-(trimethylammonio)butanoate [periplasm]. Gamma-butyrobetaine transport, periplasmatic, no gene assigned.
- L-Idonate [extracellular] <=> L-Idonate [periplasm]. L-Idonate diffusion extracellular to periplasm, no gene assigned.
- Adenosylcobalamin [cytosol] => Adenosylcobalamin [periplasm]. Release of B12 by SIMPle Diffusion, periplasmatic, no gene assigned.
- Cob(I)alamin [cytosol] => Cob(I)alamin [periplasm]. Cobalamin secretion, periplasmatic, no gene assigned.
- H+ [periplasm] + Indole-3-acetate [periplasm] <=> H+ [cytosol] + Indole-3-acetate [cytosol]. Indole-3-acetate transport in via proton symport reversible, periplasmatic, no gene assigned.
- D-Tagaturonate [extracellular] <=> D-Tagaturonate [periplasm]. D-Tagaturonate diffusion extracellular to periplasm, no gene assigned.
- ATP-energy [cytosol] + H2O [cytosol] + D-Tagaturonate [periplasm] => ADP [cytosol] + H+ [cytosol] + phosphate [cytosol] + D-Tagaturonate [cytosol]. D-Tagaturonate transport via ABC system, periplasmatic, no gene assigned.
- Formaldehyde [periplasm] <=> Formaldehyde [cytosol]. Free Diffusion, periplasmatic, no gene assigned.
- ATP-energy [cytosol] + Cu2+ [periplasm] + H2O [cytosol] => ADP [cytosol] + Cu2+ [cytosol] + H+ [cytosol] + phosphate [cytosol]. Copper transport via ABC system, periplasmatic, no gene assigned.
- ATP-energy [cytosol] + Cu2+ [cytosol] + H2O [cytosol] => ADP [cytosol] + Cu2+ [periplasm] + H+ [cytosol] + phosphate [cytosol]. Copper export via ATPase, periplasmatic, no gene assigned.
- ATP-energy [cytosol] + H2O [cytosol] + Magnesium (Mg2+) [periplasm] => ADP [cytosol] + H+ [cytosol] + Magnesium (Mg2+) [cytosol] + phosphate [cytosol]. Magnesium transport via ABC system, periplasmatic, no gene assigned.
- Magnesium (Mg2+) [cytosol] <=> Magnesium (Mg2+) [periplasm]. Magnesium transport in/out via permease (no H+), periplasmatic, no gene assigned.
- H+ [cytosol] + Propionate [cytosol] <=> H+ [periplasm] + Propionate [periplasm]. Propionate transport via proton symport reversible, periplasmatic, no gene assigned.
- H+ [periplasm] + Propionate [periplasm] => H+ [cytosol] + Propionate [cytosol]. Propionate transport in via proton symport irreversible, periplasmatic, no gene assigned.

Subsystem: Transport, periplasmatic